bile acid biosynthesis, neutral pathway in an organism or community that the file does not name
Subsystem of Mada85 (Talon-Jost/SynCom), a genome-scale metabolic model of an organism or community that the file does not name. It holds 10 reactions and 2 genes.

1. 3alpha,7alpha,12alpha-trihydroxy-5beta-cholanoyl-CoA:propanoyl-CoA C-acyltransferase, EC 2.3.1.176, 2.3.1.154
   Propionyl-CoA + Choloyl-CoA <=> CoA + 3alpha,7alpha,12alpha-Trihydroxy-5beta-24-oxocholestanoyl-CoA  (cytosol)
   Genes: gnl_DSMZ_unitig_0_quiver_consensus_3284512_3283373

2. 5beta-cholestane-3alpha,7alpha-diol,NADPH:oxygen oxidoreductase (26-hydroxylating), EC 1.14.15.15, 1.14.13.15
   H+ + O2 + NADPH + 5beta-Cholestane-3alpha,7alpha-diol => H2O + NADP + 5beta-Cholestane-3alpha,7alpha,26-triol  (cytosol)
   Genes: gnl_DSMZ_unitig_0_quiver_consensus_3328616_3327423

3. 5beta-Cholestane-3alpha,7alpha,12alpha-triol,NADPH:oxygen oxidoreductase (26-hydroxylating), EC 1.14.15.15, 1.14.13.15
   H+ + O2 + NADPH + 3alpha,7alpha,12alpha-Trihydroxycoprostane => H2O + NADP + 5beta-Cholestane-3alpha,7alpha,12alpha,26-tetrol  (cytosol)
   Genes: gnl_DSMZ_unitig_0_quiver_consensus_3328616_3327423

4. 4,8,12-Trimethyltridecanoyl-CoA:propanoyl-CoA C2-4,8,12-trimethyltridecanoyltransferase, EC 2.3.1.176, 2.3.1.154
   Propionyl-CoA + 4,8,12-Trimethyltridecanoyl-CoA <=> CoA + 3-Oxopristanoyl-CoA  (cytosol)
   Genes: gnl_DSMZ_unitig_0_quiver_consensus_3284512_3283373

5. 3alpha,7alpha-dihydroxy-5beta-cholestanate,NADPH:oxygenoxidoreductase (26-hydroxylating), EC 1.14.15.15, 1.14.13.15
   O2 + NADPH + 3alpha,7alpha-Dihydroxy-5beta-cholestan-26-al => H2O + NADP + 3alpha,7alpha-Dihydroxy-5beta-cholestanate  (cytosol)
   Genes: gnl_DSMZ_unitig_0_quiver_consensus_3328616_3327423

6. cholesterol 26-hydroxylase, EC 1.14.15.15, 1.14.13.15
   H+ + O2 + NADPH + Cholesterol => H2O + NADP + 26-Hydroxycholesterol  (cytosol)
   Genes: gnl_DSMZ_unitig_0_quiver_consensus_3328616_3327423

7. cholest-5-ene-3beta,26-diol,NADPH:oxygen oxidoreductase(26-hydroxylating), EC 1.14.15.15, 1.14.13.15
   2 H+ + 2 O2 + 2 NADPH + 26-Hydroxycholesterol => 3 H2O + 2 NADP + 3beta-Hydroxy-5-cholestenoate  (cytosol)
   Genes: gnl_DSMZ_unitig_0_quiver_consensus_3328616_3327423

8. Propanoyl-CoA:acetyl-CoA C-acyltransferase, EC 2.3.1.176, 2.3.1.154
   Propionyl-CoA + Chenodeoxycholoyl-CoA <=> CoA + 3alpha,7alpha-Dihydroxy-5beta-24-oxocholestanoyl-CoA  (cytosol)
   Genes: gnl_DSMZ_unitig_0_quiver_consensus_3284512_3283373

9. 3alpha,7alpha,12alpha-trihydroxy-5beta-cholestanoate,NADPH:oxygenoxidoreductase (26-hydroxylating), EC 1.14.15.15, 1.14.13.15
   O2 + NADPH + 3alpha,7alpha,12alpha-Trihydroxy-5beta-cholestan-26-al => H2O + NADP + 3alpha,7alpha,12alpha-Trihydroxy-5beta-cholestanate  (cytosol)
   Genes: gnl_DSMZ_unitig_0_quiver_consensus_3328616_3327423

10. 7alpha,26-dihydroxy-4-cholesten-3-one,NADPH:oxygen oxidoreductase(26-hydroxylating), EC 1.14.15.15, 1.14.13.15
   2 H+ + 2 O2 + 2 NADPH + 7alpha,26-Dihydroxy-4-cholesten-3-one => 3 H2O + 2 NADP + 7alpha-Hydroxy-3-oxo-4-cholestenoate  (cytosol)
   Genes: gnl_DSMZ_unitig_0_quiver_consensus_3328616_3327423